D-Glutamine and D-glutamate metabolism in an organism or community that the file does not name
Subsystem of HOT1A3_4OrMore_gapfill_model_SEED_model (wosnat/HOT1A3-model), a genome-scale metabolic model of an organism or community that the file does not name. It holds 3 reactions and 3 genes.
The model file names no subsystems; reactions are grouped by the subsystem or pathway that their identifiers have in BiGG, VMH, KEGG or MetaCyc, so a group may be only a fragment of its pathway.

1. UDP-N-acetylmuramate:L-alanine ligase (ADP-forming) (rxn02286_c0), EC 6.3.2.8
   ATP + L-Alanine + UDP-MurNAc → ADP + Phosphate + H+ + UDP-N-acetylmuramoyl-L-alanine  (cytosol_0)
   Genes: ACZ81_RS14760

2. UDP-N-acetylmuramoyl-L-alanine:D-glutamate ligase(ADP-forming) (rxn02008_c0), EC 6.3.2.9
   ATP + D-Glutamate + UDP-N-acetylmuramoyl-L-alanine → ADP + Phosphate + H+ + UDP-N-acetylmuramoyl-L-alanyl-D-glutamate  (cytosol_0)
   Genes: ACZ81_RS14775

3. D-Glutamine amidohydrolase (rxn01153_c0), EC 3.5.1.2, 3.5.1.35, 3.5.1.38
   H2O + D-Glutamine ⇌ NH3 + D-Glutamate  (cytosol_0)
   Genes: ACZ81_RS13670